# Microbial metabolism in diverse environments - Arthrobacter alpinus R3.8 (part 2 of 2)
KEGG pathway aaq01120
Organism: Arthrobacter alpinus R3.8 (Prokaryotes > Bacteria > Actinomycetota > Arthrobacter)
Projected from a reference pathway through KEGG orthologs, so not all of it need apply to this organism.

## Further reactions
* Succinate semialdehyde <=> Succinate. Succinate semialdehyde + NADP+ + H2O <=> Succinate + NADPH + H+ (R00714, EC 1.2.1.16, 1.2.1.79). Catalysed by succinate-semialdehyde dehydrogenase / glutarate-semialdehyde dehydrogenase: AOC05_00700, AOC05_02660.
* (S)-3-Hydroxybutanoyl-CoA <=> Acetoacetyl-CoA. (S)-3-Hydroxybutanoyl-CoA + NADP+ <=> Acetoacetyl-CoA + NADPH + H+ (R01976, EC 1.1.1.157). Catalysed by 3-hydroxybutyryl-CoA dehydrogenase: AOC05_08700, AOC05_13705.
* Oxaloacetate <=> Phosphoenolpyruvate. GTP + Oxaloacetate <=> GDP + Phosphoenolpyruvate + CO2 (R00431, EC 4.1.1.32). Catalysed by phosphoenolpyruvate carboxykinase (GTP): AOC05_18305.
* Oxaloacetate <=> Phosphoenolpyruvate. ITP + Oxaloacetate <=> IDP + Phosphoenolpyruvate + CO2 (R00726, EC 4.1.1.32). Catalysed by phosphoenolpyruvate carboxykinase (GTP): AOC05_18305.
* Adipate semialdehyde <=> Adipate. Adipate semialdehyde + NADP+ + H2O <=> Adipate + NADPH + H+ (R05099, EC 1.2.1.4). Catalysed by NADP-dependent aldehyde dehydrogenase: AOC05_16125.
* L-Glutamate <=> L-Glutamine. 2 L-Glutamate + NADP+ <=> L-Glutamine + 2-Oxoglutarate + NADPH + H+ (R00114, EC 1.4.1.13). Catalysed by glutamate synthase (NADPH) large chain: AOC05_05585; glutamate synthase (NADPH) small chain: gltD.
* L-Glutamate <=> 2-Oxoglutarate. L-Glutamate + NAD+ + H2O <=> 2-Oxoglutarate + Ammonia + NADH + H+ (R00243, EC 1.4.1.2). Catalysed by glutamate dehydrogenase: AOC05_10855.
* 2-Oxoglutarate <=> Succinyl-CoA. 2-Oxoglutarate + CoA + NAD+ <=> Succinyl-CoA + CO2 + NADH + H+ (R08549, EC 1.2.1.105). Catalysed by dihydrolipoyl dehydrogenase: AOC05_05165; multifunctional 2-oxoglutarate metabolism enzyme: kgd (AOC05_10455).
* L-Glutamate <=> 4-Aminobutanoate. L-Glutamate <=> 4-Aminobutanoate + CO2 (R00261, EC 4.1.1.15). Catalysed by glutamate decarboxylase: AOC05_08970.
* 4-Aminobutanoate <=> Succinate semialdehyde. 4-Aminobutanoate + 2-Oxoglutarate <=> Succinate semialdehyde + L-Glutamate (R01648, EC 2.6.1.19). Catalysed by 4-aminobutyrate aminotransferase / (S)-3-amino-2-methylpropionate transaminase / 5-aminovalerate transaminase: AOC05_08680, AOC05_13410.
* L-Glutamate <=> L-Glutamyl-tRNA(Glu). tRNA(Glu) + L-Glutamate + ATP <=> L-Glutamyl-tRNA(Glu) + Diphosphate + AMP (R05578, EC 6.1.1.17). Catalysed by glutamyl-tRNA synthetase: AOC05_09565.
* (S)-4-Amino-5-oxopentanoate <=> 5-Aminolevulinate. 5-Aminolevulinate <=> (S)-4-Amino-5-oxopentanoate (R02272, EC 5.4.3.8). Catalysed by glutamate-1-semialdehyde 2,1-aminomutase: AOC05_11500.
* 5-Aminolevulinate <=> Porphobilinogen. 2 5-Aminolevulinate <=> Porphobilinogen + 2 H2O (R00036, EC 4.2.1.24). Catalysed by porphobilinogen synthase: AOC05_11505.
* Porphobilinogen <=> Hydroxymethylbilane. 4 Porphobilinogen + H2O <=> Hydroxymethylbilane + 4 Ammonia (R00084, EC 2.5.1.61). Catalysed by hydroxymethylbilane synthase: AOC05_11515.
* Hydroxymethylbilane <=> Uroporphyrinogen III. Hydroxymethylbilane <=> Uroporphyrinogen III + H2O (R03165, EC 4.2.1.75). Catalysed by uroporphyrinogen-III synthase: AOC05_11510.
* Uroporphyrinogen III <=> Precorrin 2. 2 S-Adenosyl-L-methionine + Uroporphyrinogen III <=> 2 S-Adenosyl-L-homocysteine + Precorrin 2 (R03194, EC 2.1.1.107). Catalysed by uroporphyrin-III C-methyltransferase / precorrin-2 dehydrogenase / sirohydrochlorin ferrochelatase: AOC05_13435.
* Precorrin 2 <=> Sirohydrochlorin. Precorrin 2 + NAD+ <=> Sirohydrochlorin + NADH + H+ (R03947, EC 1.3.1.76). Catalysed by uroporphyrin-III C-methyltransferase / precorrin-2 dehydrogenase / sirohydrochlorin ferrochelatase: AOC05_13435.
* Isocitrate <=> Glyoxylate. Isocitrate <=> Succinate + Glyoxylate (R00479, EC 4.1.3.1). Catalysed by isocitrate/methylisocitrate lyase: AOC05_17415.
* Isocitrate <=> 2-Oxoglutarate. Isocitrate + NAD+ <=> 2-Oxoglutarate + CO2 + NADH + H+ (R00709, EC 1.1.1.41). Catalysed by isocitrate dehydrogenase (NAD+): AOC05_08695.
* 3-Phospho-D-glycerate <=> 3-Phosphonooxypyruvate. 3-Phospho-D-glycerate + NAD+ <=> 3-Phosphonooxypyruvate + NADH + H+ (R01513, EC 1.1.1.95). Catalysed by D-3-phosphoglycerate dehydrogenase / 2-oxoglutarate reductase: AOC05_09720.
* D-Fructose 6-phosphate <=> D-Erythrose 4-phosphate. D-Fructose 6-phosphate + Orthophosphate <=> Acetyl phosphate + D-Erythrose 4-phosphate + H2O (R00761, EC 4.1.2.22). Catalysed by xylulose-5-phosphate/fructose-6-phosphate phosphoketolase: AOC05_06005, AOC05_08185.
* D-Fructose 6-phosphate <=> D-Fructose 1,6-bisphosphate. Diphosphate + D-Fructose 6-phosphate <=> Orthophosphate + D-Fructose 1,6-bisphosphate (R00764, EC 2.7.1.90). Catalysed by ATP-dependent phosphofructokinase / diphosphate-dependent phosphofructokinase: AOC05_12945.
* D-Ribose 5-phosphate <=> 5-Phospho-alpha-D-ribose 1-diphosphate. ATP + D-Ribose 5-phosphate <=> AMP + 5-Phospho-alpha-D-ribose 1-diphosphate (R01049, EC 2.7.6.1). Catalysed by ribose-phosphate pyrophosphokinase: AOC05_02720.
* L-Serine <=> O-Acetyl-L-serine. L-Serine + Acetyl-CoA <=> O-Acetyl-L-serine + CoA (R00586, EC 2.3.1.30). Catalysed by serine O-acetyltransferase: AOC05_09120.
* Hydrogen sulfide + O-Acetyl-L-serine <=> Acetate + L-Cysteine. O-Acetyl-L-serine + Hydrogen sulfide <=> L-Cysteine + Acetate (R00897, EC 2.5.1.47). Catalysed by cysteine synthase: AOC05_09115, AOC05_10325.
* L-Serine <=> 5,10-Methylenetetrahydromethanopterin. L-Serine + 5,6,7,8-Tetrahydromethanopterin <=> 5,10-Methylenetetrahydromethanopterin + Glycine + H2O (R09099, EC 2.1.2.1). Catalysed by glycine hydroxymethyltransferase: AOC05_01765, AOC05_02220, AOC05_12260.
* 2-Phospho-D-glycerate <=> 3-Phospho-D-glycerate (R01518, EC 5.4.2.11). Catalysed by 2,3-bisphosphoglycerate-dependent phosphoglycerate mutase: AOC05_00010.
* alpha-D-Glucose 6-phosphate <=> beta-D-Fructose 6-phosphate (R02740, EC 5.3.1.9). Catalysed by glucose-6-phosphate isomerase: AOC05_06610.
* Maleylpyruvate <=> 3-Fumarylpyruvate (R03868, EC 5.2.1.4). Catalysed by maleylpyruvate isomerase: AOC05_04240.
* 3-Fumarylpyruvate <=> Fumarate + Pyruvate. 3-Fumarylpyruvate + H2O <=> Fumarate + Pyruvate (R01085, EC 3.7.1.5). Catalysed by acylpyruvate hydrolase: AOC05_11135.
* Phenol <=> Catechol. Phenol + Oxygen + NADPH + H+ <=> Catechol + NADP+ + H2O (R00815, EC 1.14.13.7). Catalysed by phenol 2-monooxygenase (NADPH): AOC05_17455.
* 2,3-Dihydroxytoluene <=> 2-Hydroxy-6-keto-2,4-heptadienoate. 2,3-Dihydroxytoluene + Oxygen <=> 2-Hydroxy-6-keto-2,4-heptadienoate (R04089, EC 1.13.11.2). Catalysed by catechol 2,3-dioxygenase: AOC05_09295.
* Formaldehyde <=> Formate. Formaldehyde + NAD+ + H2O <=> Formate + NADH + H+ (R00604, EC 1.2.1.46). Catalysed by glutathione-independent formaldehyde dehydrogenase: AOC05_15795.
* 3-Cresol <=> 2,3-Dihydroxytoluene. 3-Cresol + Oxygen + NADPH + H+ <=> 2,3-Dihydroxytoluene + NADP+ + H2O (R03566, EC 1.14.13.7). Catalysed by phenol 2-monooxygenase (NADPH): AOC05_17455.
* D-Gluconic acid <=> 6-Phospho-D-gluconate. ATP + D-Gluconic acid <=> ADP + 6-Phospho-D-gluconate (R01737, EC 2.7.1.12). Catalysed by gluconokinase: AOC05_10380, AOC05_10385.
* L-Aspartate 4-semialdehyde <=> (2S,4S)-4-Hydroxy-2,3,4,5-tetrahydrodipicolinate. L-Aspartate 4-semialdehyde + Pyruvate <=> (2S,4S)-4-Hydroxy-2,3,4,5-tetrahydrodipicolinate + H2O (R10147, EC 4.3.3.7). Catalysed by 4-hydroxy-tetrahydrodipicolinate synthase: AOC05_03930, AOC05_18265.
* 2-Oxohept-3-enedioate <=> 2,4-Dihydroxyhept-2-enedioate. 2-Oxohept-3-enedioate + H2O <=> 2,4-Dihydroxyhept-2-enedioate (R04132, EC 4.2.1.-). Catalysed by 2-oxo-hept-3-ene-1,7-dioate hydratase: AOC05_17470.
* 3-Hydroxypimeloyl-CoA <=> 3-Oxopimeloyl-CoA. 3-Hydroxypimeloyl-CoA + NAD+ <=> 3-Oxopimeloyl-CoA + NADH + H+ (R05305, EC 1.1.1.35). Catalysed by 3-hydroxyacyl-CoA dehydrogenase / enoyl-CoA hydratase / 3-hydroxybutyryl-CoA epimerase: AOC05_11275.
* 3-Oxopimeloyl-CoA <=> Glutaryl-CoA. 3-Oxopimeloyl-CoA + CoA <=> Glutaryl-CoA + Acetyl-CoA (R05586, EC 2.3.1.16). Catalysed by acetyl-CoA acyltransferase: AOC05_05355.
* Ammonia <=> L-Glutamine. ATP + L-Glutamate + Ammonia <=> ADP + Orthophosphate + L-Glutamine (R00253, EC 6.3.1.2). Catalysed by glutamine synthetase: AOC05_04790, AOC05_05115.
* 3'-Phosphoadenylyl sulfate <=> Adenylyl sulfate. 3'-Phosphoadenylyl sulfate + H2O <=> Adenylyl sulfate + Orthophosphate (R00508, EC 3.1.3.7). Catalysed by 3'(2'), 5'-bisphosphate nucleotidase: AOC05_02790.
* O-Succinyl-L-homoserine + Hydrogen sulfide <=> L-Homocysteine + Succinate (R01288, EC 2.5.1.48, 2.5.1.-). Catalysed by cystathionine gamma-synthase: AOC05_13195, AOC05_18475; O-succinylhomoserine sulfhydrylase: AOC05_14455.
* Anthranilate <=> Anthraniloyl-CoA. ATP + Anthranilate + CoA <=> AMP + Diphosphate + Anthraniloyl-CoA (R00982, EC 6.2.1.32). Catalysed by 2-aminobenzoate-CoA ligase: AOC05_11120.
* Anthraniloyl-CoA <=> 2-Amino-5-oxocyclohex-1-enecarbonyl-CoA. Anthraniloyl-CoA + Oxygen + 2 NADH + 2 H+ <=> 2-Amino-5-oxocyclohex-1-enecarbonyl-CoA + H2O + 2 NAD+ (R03998, EC 1.14.13.40). Catalysed by anthraniloyl-CoA monooxygenase: AOC05_11115.
* Anthraniloyl-CoA <=> 2-Amino-5-oxocyclohex-1-enecarbonyl-CoA. Anthraniloyl-CoA + Oxygen + 2 NADPH + 2 H+ <=> 2-Amino-5-oxocyclohex-1-enecarbonyl-CoA + H2O + 2 NADP+ (R03999, EC 1.14.13.40). Catalysed by anthraniloyl-CoA monooxygenase: AOC05_11115.
* Thiosulfate <=> Sulfite. Thiosulfate + Cyanide ion <=> Sulfite + Thiocyanate (R01931, EC 2.8.1.1). Catalysed by thiosulfate/3-mercaptopyruvate sulfurtransferase: AOC05_05410, AOC05_10320.
* Parapyruvate <=> Pyruvate. Parapyruvate <=> 2 Pyruvate (R00008, EC 4.1.3.17). Catalysed by 4-hydroxy-4-methyl-2-oxoglutarate aldolase: AOC05_00705.
* Carbamoyl phosphate <=> Ammonia + CO2. ATP + Ammonia + HCO3- <=> ADP + Carbamoyl phosphate + H2O (R00150, EC 2.7.2.2). Catalysed by carbamate kinase: AOC05_08190.
* D-Glucose 1-phosphate <=> UDP-glucose. UTP + D-Glucose 1-phosphate <=> Diphosphate + UDP-glucose (R00289, EC 2.7.7.9). Catalysed by UTP--glucose-1-phosphate uridylyltransferase: AOC05_12380.
* 4-Carboxy-4-hydroxy-2-oxoadipate <=> Pyruvate + Oxaloacetate. 4-Carboxy-4-hydroxy-2-oxoadipate <=> Oxaloacetate + Pyruvate (R00350, EC 4.1.3.17). Catalysed by 4-hydroxy-4-methyl-2-oxoglutarate aldolase: AOC05_00705.
* O-Phospho-L-serine <=> L-Serine. O-Phospho-L-serine + H2O <=> L-Serine + Orthophosphate (R00582, EC 3.1.3.3). Catalysed by phosphoserine phosphatase: AOC05_06735.
* Ethanol <=> Acetaldehyde. Ethanol + NADP+ <=> Acetaldehyde + NADPH + H+ (R00746, EC 1.1.1.2). Catalysed by alcohol dehydrogenase (NADP+): AOC05_08770, AOC05_10315.
* Ethanol <=> Acetaldehyde. Ethanol + NAD+ <=> Acetaldehyde + NADH + H+ (R00754, EC 1.1.1.1). Catalysed by alcohol dehydrogenase, propanol-preferring: AOC05_03045.
* D-Fructose 1-phosphate <=> Glycerone phosphate. D-Fructose 1-phosphate <=> Glycerone phosphate + D-Glyceraldehyde (R02568, EC 4.1.2.13). Catalysed by fructose-bisphosphate aldolase, class I: AOC05_08180; fructose-bisphosphate aldolase, class II: AOC05_03305, AOC05_16840.
* alpha-D-Glucose <=> beta-D-Glucose (R01602, EC 5.1.3.3). Catalysed by aldose 1-epimerase: AOC05_02430.
* beta-D-Glucose <=> beta-D-Glucose 6-phosphate. ATP + beta-D-Glucose <=> ADP + beta-D-Glucose 6-phosphate (R01600, EC 2.7.1.2). Catalysed by glucokinase: AOC05_00740, AOC05_03295, AOC05_18260.
* beta-D-Glucose <=> beta-D-Glucose 6-phosphate. Polyphosphate + beta-D-Glucose <=> Polyphosphate + beta-D-Glucose 6-phosphate (R02187, EC 2.7.1.63). Catalysed by polyphosphate glucokinase: AOC05_00455, AOC05_04775.
* alpha-D-Glucose <=> alpha-D-Glucose 6-phosphate. ATP + alpha-D-Glucose <=> ADP + alpha-D-Glucose 6-phosphate (R01786, EC 2.7.1.2). Catalysed by glucokinase: AOC05_00740, AOC05_03295, AOC05_18260.
* alpha-D-Glucose <=> alpha-D-Glucose 6-phosphate. Polyphosphate + alpha-D-Glucose <=> Polyphosphate + alpha-D-Glucose 6-phosphate (R02189, EC 2.7.1.63). Catalysed by polyphosphate glucokinase: AOC05_00455, AOC05_04775.
* D-Glucose 1-phosphate <=> alpha-D-Glucose 6-phosphate (R00959, EC 5.4.2.2). Catalysed by phosphoglucomutase: AOC05_16180.
* myo-Inositol <=> 2,4,6/3,5-Pentahydroxycyclohexanone. myo-Inositol + NAD+ <=> 2,4,6/3,5-Pentahydroxycyclohexanone + NADH + H+ (R01183, EC 1.1.1.18). Catalysed by myo-inositol 2-dehydrogenase / D-chiro-inositol 1-dehydrogenase: AOC05_00565.
* D-Glucuronate <=> D-Fructuronate (R01482, EC 5.3.1.12). Catalysed by glucuronate isomerase: AOC05_10400.
* Pyridoxine <=> Pyridoxal. Pyridoxine + NADP+ <=> Pyridoxal + NADPH + H+ (R01708, EC 1.1.1.65). Catalysed by pyridoxine 4-dehydrogenase: AOC05_08425.
* L-Homoserine <=> O-Phospho-L-homoserine. ATP + L-Homoserine <=> ADP + O-Phospho-L-homoserine (R01771, EC 2.7.1.39). Catalysed by homoserine kinase: AOC05_10215.
* O-Phospho-L-homoserine <=> L-Threonine. O-Phospho-L-homoserine + H2O <=> L-Threonine + Orthophosphate (R01466, EC 4.2.3.1). Catalysed by threonine synthase: AOC05_10220.
* L-Threonine <=> Glycine. L-Threonine <=> Glycine + Acetaldehyde (R00751, EC 4.1.2.48). Catalysed by threonine aldolase: AOC05_05370.
* L-Homoserine <=> L-Aspartate 4-semialdehyde. L-Homoserine + NAD+ <=> L-Aspartate 4-semialdehyde + NADH + H+ (R01773, EC 1.1.1.3). Catalysed by homoserine dehydrogenase: AOC05_10225.
* L-Homoserine <=> L-Aspartate 4-semialdehyde. L-Homoserine + NADP+ <=> L-Aspartate 4-semialdehyde + NADPH + H+ (R01775, EC 1.1.1.3). Catalysed by homoserine dehydrogenase: AOC05_10225.
* L-Homoserine <=> O-Succinyl-L-homoserine. Succinyl-CoA + L-Homoserine <=> CoA + O-Succinyl-L-homoserine (R01777, EC 2.3.1.46). Catalysed by homoserine O-acetyltransferase/O-succinyltransferase: AOC05_03365.
* L-Rhamnose <=> L-Rhamnulose (R02437, EC 5.3.1.14). Catalysed by L-rhamnose isomerase / sugar isomerase: AOC05_13930.
* L-Rhamnulose <=> L-Rhamnulose 1-phosphate. ATP + L-Rhamnulose <=> ADP + L-Rhamnulose 1-phosphate (R03014, EC 2.7.1.5). Catalysed by rhamnulokinase: AOC05_13920.
* 2,4-Diketo-3-deoxy-L-fuconate <=> (S)-Lactate. 2,4-Diketo-3-deoxy-L-fuconate + H2O <=> (S)-Lactate + Pyruvate (R10691, EC 3.7.1.26). Catalysed by 2,4-didehydro-3-deoxy-L-rhamnonate hydrolase: AOC05_18340.
* N-Succinyl-LL-2,6-diaminoheptanedioate <=> LL-2,6-Diaminoheptanedioate. N-Succinyl-LL-2,6-diaminoheptanedioate + H2O <=> Succinate + LL-2,6-Diaminoheptanedioate (R02734, EC 3.5.1.18). Catalysed by succinyl-diaminopimelate desuccinylase: AOC05_11780.
* LL-2,6-Diaminoheptanedioate <=> meso-2,6-Diaminoheptanedioate (R02735, EC 5.1.1.7). Catalysed by diaminopimelate epimerase: AOC05_03995.
* meso-2,6-Diaminoheptanedioate <=> L-Lysine. meso-2,6-Diaminoheptanedioate <=> L-Lysine + CO2 (R00451, EC 4.1.1.20). Catalysed by diaminopimelate decarboxylase: AOC05_05635, AOC05_10230.
* D-Fructose <=> D-Fructose 1-phosphate. Protein N(pi)-phospho-L-histidine + D-Fructose <=> Protein histidine + D-Fructose 1-phosphate (R03232, EC 2.7.1.202). Catalysed by fructose PTS system EIIA component: AOC05_12425; fructose PTS system EIIBC or EIIC component: AOC05_16490.
* D-Allose 6-phosphate <=> D-Allulose 6-phosphate (R09030, EC 5.3.1.6). Catalysed by ribose 5-phosphate isomerase B: AOC05_08095.
* 3-Hydroxy-3-(4-methylpent-3-en-1-yl)glutaryl-CoA <=> 7-Methyl-3-oxo-6-octenoyl-CoA. 3-Hydroxy-3-(4-methylpent-3-en-1-yl)glutaryl-CoA <=> 7-Methyl-3-oxo-6-octenoyl-CoA + Acetate (R08090, EC 4.1.3.4). Catalysed by hydroxymethylglutaryl-CoA lyase: AOC05_01040.
* 7-Methyl-3-oxo-6-octenoyl-CoA <=> 5-Methylhex-4-enoyl-CoA + Acetyl-CoA. 7-Methyl-3-oxo-6-octenoyl-CoA + CoA <=> 5-Methylhex-4-enoyl-CoA + Acetyl-CoA (R08091, EC 2.3.1.16). Catalysed by acetyl-CoA acyltransferase: AOC05_05355.
* (2E)-5-Methylhexa-2,4-dienoyl-CoA <=> 3-Hydroxy-5-methylhex-4-enoyl-CoA. (2E)-5-Methylhexa-2,4-dienoyl-CoA + H2O <=> 3-Hydroxy-5-methylhex-4-enoyl-CoA (R08093, EC 4.2.1.17). Catalysed by 3-hydroxyacyl-CoA dehydrogenase / enoyl-CoA hydratase / 3-hydroxybutyryl-CoA epimerase: AOC05_11275.
* 3-Hydroxy-5-methylhex-4-enoyl-CoA <=> 5-Methyl-3-oxo-4-hexenoyl-CoA. 3-Hydroxy-5-methylhex-4-enoyl-CoA + NAD+ <=> 5-Methyl-3-oxo-4-hexenoyl-CoA + NADH + H+ (R08094, EC 1.1.1.35). Catalysed by 3-hydroxyacyl-CoA dehydrogenase: AOC05_15220; 3-hydroxyacyl-CoA dehydrogenase / enoyl-CoA hydratase / 3-hydroxybutyryl-CoA epimerase: AOC05_11275.
* 5-Methyl-3-oxo-4-hexenoyl-CoA <=> 3-Methylcrotonyl-CoA. 5-Methyl-3-oxo-4-hexenoyl-CoA + CoA <=> 3-Methylcrotonyl-CoA + Acetyl-CoA (R08095, EC 2.3.1.16). Catalysed by acetyl-CoA acyltransferase: AOC05_05355.
* O-Phospho-L-serine <=> 3-Phosphonooxypyruvate. O-Phospho-L-serine + 2-Oxoglutarate <=> 3-Phosphonooxypyruvate + L-Glutamate (R04173, EC 2.6.1.52). Catalysed by phosphoserine aminotransferase: AOC05_01555.
* 2,3,4,5-Tetrahydrodipicolinate <=> (2S,4S)-4-Hydroxy-2,3,4,5-tetrahydrodipicolinate. 2,3,4,5-Tetrahydrodipicolinate + NAD+ + H2O <=> (2S,4S)-4-Hydroxy-2,3,4,5-tetrahydrodipicolinate + NADH + H+ (R04198, EC 1.17.1.8). Catalysed by 4-hydroxy-tetrahydrodipicolinate reductase: AOC05_03915.
* 2,3,4,5-Tetrahydrodipicolinate <=> (2S,4S)-4-Hydroxy-2,3,4,5-tetrahydrodipicolinate. 2,3,4,5-Tetrahydrodipicolinate + NADP+ + H2O <=> (2S,4S)-4-Hydroxy-2,3,4,5-tetrahydrodipicolinate + NADPH + H+ (R04199, EC 1.17.1.8). Catalysed by 4-hydroxy-tetrahydrodipicolinate reductase: AOC05_03915.
* Protoanemonin <=> cis-Acetylacrylate. Protoanemonin + H2O <=> cis-Acetylacrylate (R05510, EC 3.1.1.45). Catalysed by carboxymethylenebutenolidase: AOC05_12190.
* 2,3,4,5-Tetrahydrodipicolinate <=> N-Succinyl-2-L-amino-6-oxoheptanedioate. Succinyl-CoA + 2,3,4,5-Tetrahydrodipicolinate + H2O <=> CoA + N-Succinyl-2-L-amino-6-oxoheptanedioate (R04365, EC 2.3.1.117). Catalysed by 2,3,4,5-tetrahydropyridine-2,6-dicarboxylate N-succinyltransferase: AOC05_11805.
* N-Succinyl-LL-2,6-diaminoheptanedioate <=> N-Succinyl-2-L-amino-6-oxoheptanedioate. N-Succinyl-LL-2,6-diaminoheptanedioate + 2-Oxoglutarate <=> N-Succinyl-2-L-amino-6-oxoheptanedioate + L-Glutamate (R04475, EC 2.6.1.17). Catalysed by acetylornithine/N-succinyldiaminopimelate aminotransferase: argD (AOC05_04215); N-succinyldiaminopimelate aminotransferase: AOC05_09425.
* cis-4-Carboxymethylenebut-2-en-4-olide <=> 2-Maleylacetate. cis-4-Carboxymethylenebut-2-en-4-olide + H2O <=> 2-Maleylacetate (R03893, EC 3.1.1.45). Catalysed by carboxymethylenebutenolidase: AOC05_12190.
* 3-Sulfocatechol <=> 2-Hydroxymuconate. 3-Sulfocatechol + Oxygen + H2O <=> 2-Hydroxymuconate + Sulfite (R07795, EC 1.13.11.2). Catalysed by catechol 2,3-dioxygenase: AOC05_09295.
* Chloroacetaldehyde <=> Chloroacetic acid. Chloroacetaldehyde + NAD+ + H2O <=> Chloroacetic acid + NADH + H+ (R05286, EC 1.2.1.3). Catalysed by aldehyde dehydrogenase (NAD+): AOC05_00390, AOC05_00435, AOC05_00910, AOC05_01330, AOC05_07845.
* trans-3-Chloro-2-propene-1-ol <=> trans-3-Chloroallyl aldehyde. trans-3-Chloro-2-propene-1-ol + NAD+ <=> trans-3-Chloroallyl aldehyde + NADH + H+ (R05233, EC 1.1.1.1). Catalysed by alcohol dehydrogenase, propanol-preferring: AOC05_03045.
* trans-3-Chloroallyl aldehyde <=> trans-3-Chloroacrylic acid. trans-3-Chloroallyl aldehyde + H2O <=> trans-3-Chloroacrylic acid + 2 H+ (R05237, EC 1.2.1.3). Catalysed by aldehyde dehydrogenase (NAD+): AOC05_00390, AOC05_00435, AOC05_00910, AOC05_01330, AOC05_07845.
* cis-3-Chloro-2-propene-1-ol <=> cis-3-Chloroallyl aldehyde. cis-3-Chloro-2-propene-1-ol + NAD+ <=> cis-3-Chloroallyl aldehyde + NADH + H+ (R05234, EC 1.1.1.1). Catalysed by alcohol dehydrogenase, propanol-preferring: AOC05_03045.
* cis-3-Chloroallyl aldehyde <=> cis-3-Chloroacrylic acid. cis-3-Chloroallyl aldehyde + H2O <=> cis-3-Chloroacrylic acid + 2 H+ (R05238, EC 1.2.1.3). Catalysed by aldehyde dehydrogenase (NAD+): AOC05_00390, AOC05_00435, AOC05_00910, AOC05_01330, AOC05_07845.
* 3-Vinylcatechol <=> 2-Hydroxy-6-oxoocta-2,4,7-trienoate. 3-Vinylcatechol + Oxygen <=> 2-Hydroxy-6-oxoocta-2,4,7-trienoate (R05404, EC 1.13.11.2). Catalysed by catechol 2,3-dioxygenase: AOC05_09295.
* Benzoylacetyl-CoA <=> Benzoyl-CoA. Benzoylacetyl-CoA + CoA <=> Benzoyl-CoA + Acetyl-CoA (R05506, EC 2.3.1.16). Catalysed by acetyl-CoA acyltransferase: AOC05_05355.
* Phenylpropanoate <=> cis-3-(Carboxy-ethyl)-3,5-cyclo-hexadiene-1,2-diol. Phenylpropanoate + Oxygen + NADH + H+ <=> cis-3-(Carboxy-ethyl)-3,5-cyclo-hexadiene-1,2-diol + NAD+ (R06782, EC 1.14.12.19). Catalysed by 3-phenylpropionate/trans-cinnamate dioxygenase ferredoxin reductase component: AOC05_11010; 3-phenylpropionate/trans-cinnamate dioxygenase ferredoxin component: AOC05_06660.
* 4-Chlorocatechol <=> 5-Chloro-2-hydroxymuconic semialdehyde. 4-Chlorocatechol + Oxygen <=> 5-Chloro-2-hydroxymuconic semialdehyde (R05406, EC 1.13.11.2). Catalysed by catechol 2,3-dioxygenase: AOC05_09295.
* cis-2-Chloro-4-carboxymethylenebut-2-en-1,4-olide <=> 2-Chloromaleylacetate. cis-2-Chloro-4-carboxymethylenebut-2-en-1,4-olide + H2O <=> 2-Chloromaleylacetate (R05511, EC 3.1.1.45). Catalysed by carboxymethylenebutenolidase: AOC05_12190.
* trans-4-Carboxymethylenebut-2-en-4-olide <=> 2-Maleylacetate. trans-4-Carboxymethylenebut-2-en-4-olide + H2O <=> 2-Maleylacetate (R06838, EC 3.1.1.45). Catalysed by carboxymethylenebutenolidase: AOC05_12190.
* D-Mannonate <=> 2-Dehydro-3-deoxy-D-gluconate. D-Mannonate <=> 2-Dehydro-3-deoxy-D-gluconate + H2O (R05606, EC 4.2.1.8). Catalysed by mannonate dehydratase: AOC05_10390, AOC05_16810.
* Trimethylamine N-oxide <=> Trimethylamine. Trimethylamine + NADPH + H+ + Oxygen <=> Trimethylamine N-oxide + NADP+ + H2O (R05623, EC 1.14.13.148). Catalysed by trimethylamine monooxygenase: AOC05_17140.
* 2,5-Dichloro-carboxymethylenebut-2-en-4-olide <=> 2,5-Dichloro-4-oxohex-2-enedioate. 2,5-Dichloro-carboxymethylenebut-2-en-4-olide + H2O <=> 2,5-Dichloro-4-oxohex-2-enedioate (R06835, EC 3.1.1.45). Catalysed by carboxymethylenebutenolidase: AOC05_12190.
* 1-Hydroxymethylnaphthalene <=> 1-Naphthaldehyde. 1-Hydroxymethylnaphthalene + NAD+ <=> 1-Naphthaldehyde + NADH + H+ (R06917, EC 1.1.1.1). Catalysed by alcohol dehydrogenase, propanol-preferring: AOC05_03045.
* (2-Naphthyl)methanol <=> 2-Naphthaldehyde. (2-Naphthyl)methanol + NAD+ <=> 2-Naphthaldehyde + NADH + H+ (R06927, EC 1.1.1.1). Catalysed by alcohol dehydrogenase, propanol-preferring: AOC05_03045.
* Trinitrotoluene <=> 4-Hydroxylamino-2,6-dinitrotoluene. Trinitrotoluene + 2 NADPH + 2 H+ <=> 4-Hydroxylamino-2,6-dinitrotoluene + 2 NADP+ + H2O (R08014, EC 1.-.-.-). Catalysed by N-ethylmaleimide reductase: AOC05_06250.
* Trinitrotoluene <=> 4-Hydroxylamino-2,6-dinitrotoluene. Trinitrotoluene + 2 NADH + 2 H+ <=> 4-Hydroxylamino-2,6-dinitrotoluene + 2 NAD+ + H2O (R08017, EC 1.-.-.-). Catalysed by N-ethylmaleimide reductase: AOC05_06250.
* Trinitrotoluene <=> 2-Hydroxylamino-4,6-dinitrotoluene. Trinitrotoluene + 2 NADH + 2 H+ <=> 2-Hydroxylamino-4,6-dinitrotoluene + 2 NAD+ + H2O (R08042, EC 1.-.-.-). Catalysed by N-ethylmaleimide reductase: AOC05_06250.
* Links (R)-(+)-Citronellal and Citronellate. (R)-(+)-Citronellal + NAD+ + H2O <=> Citronellate + NADH + H+ (R08087, EC 1.2.1.-). Catalysed by citronellol/citronellal dehydrogenase: AOC05_11300.
* Links (S)-(-)-Citronellal and Citronellate. (S)-(-)-Citronellal + NAD+ + H2O <=> Citronellate + NADH + H+ (R08096, EC 1.2.1.-). Catalysed by citronellol/citronellal dehydrogenase: AOC05_11300.
* 5-Fluoromuconolactone <=> 2-Maleylacetate. 5-Fluoromuconolactone + H2O <=> 2-Maleylacetate + Hydrofluoric acid (R08120, EC 3.1.1.45). Catalysed by carboxymethylenebutenolidase: AOC05_12190.
* 4-Fluoromuconolactone <=> 2-Maleylacetate. 4-Fluoromuconolactone + H2O <=> 2-Maleylacetate + Hydrofluoric acid (R08121, EC 3.1.1.45). Catalysed by carboxymethylenebutenolidase: AOC05_12190.
* L-Fucose <=> L-Fucono-1,5-lactone. L-Fucose + NAD+ <=> L-Fucono-1,5-lactone + NADH + H+ (R08926, EC 1.1.1.122). Catalysed by D-threo-aldose 1-dehydrogenase: AOC05_18360.
* L-Fucono-1,5-lactone <=> L-Fuconate. L-Fucono-1,5-lactone + H2O <=> L-Fuconate (R10689, EC 3.1.1.120). Catalysed by L-fucono-1,5-lactonase: AOC05_18365.
* L-Fuconate <=> 2-Dehydro-3-deoxy-L-fuconate. L-Fuconate <=> 2-Dehydro-3-deoxy-L-fuconate + H2O (R03688, EC 4.2.1.68). Catalysed by L-fuconate dehydratase: AOC05_18345.
* 2,3,5-Trichlorodienelactone <=> 2,3,5-Trichloromaleylacetate. 2,3,5-Trichlorodienelactone + H2O <=> 2,3,5-Trichloromaleylacetate (R09136, EC 3.1.1.45). Catalysed by carboxymethylenebutenolidase: AOC05_12190.
* 3-Chloro-2-methyldienelactone <=> 3-Chloro-2-methylmaleylacetate. 3-Chloro-2-methyldienelactone + H2O <=> 3-Chloro-2-methylmaleylacetate (R09220, EC 3.1.1.45). Catalysed by carboxymethylenebutenolidase: AOC05_12190.
* 2-Chloro-5-methyl-cis-dienelactone <=> 2-Chloro-5-methylmaleylacetate. 2-Chloro-5-methyl-cis-dienelactone + H2O <=> 2-Chloro-5-methylmaleylacetate (R09222, EC 3.1.1.45). Catalysed by carboxymethylenebutenolidase: AOC05_12190.
* 1D-chiro-Inositol <=> 1-Keto-D-chiro-inositol. 1D-chiro-Inositol + NAD+ <=> 1-Keto-D-chiro-inositol + NADH + H+ (R09951, EC 1.1.1.369). Catalysed by myo-inositol 2-dehydrogenase / D-chiro-inositol 1-dehydrogenase: AOC05_00565.
* Links beta-Citronellol and (R)-(+)-Citronellal. beta-Citronellol + NAD+ <=> (R)-(+)-Citronellal + NADH + H+ (R10125, EC 1.1.1.-). Catalysed by citronellol/citronellal dehydrogenase: AOC05_11300.
* Links (-)-Citronellol and (S)-(-)-Citronellal. (-)-Citronellol + NAD+ <=> (S)-(-)-Citronellal + NADH + H+ (R10126, EC 1.1.1.-). Catalysed by citronellol/citronellal dehydrogenase: AOC05_11300.
* Methanesulfonic acid <=> Sulfite. Methanesulfonic acid + Reduced FMN + Oxygen <=> FMN + Sulfite + H2O + Formaldehyde (R10206, EC 1.14.14.34, 1.14.14.5). Catalysed by FMN reductase: AOC05_01900.
* 3,24-Dioxocholest-4-en-26-oyl-CoA <=> 3-Oxochol-4-en-24-oyl-CoA. 3,24-Dioxocholest-4-en-26-oyl-CoA + CoA <=> 3-Oxochol-4-en-24-oyl-CoA + Propanoyl-CoA (R13467, EC 2.3.1.16). Catalysed by acetyl-CoA acyltransferase: AOC05_05355.
* 3,22-Dioxochol-4-en-24-oyl-CoA <=> 3-Oxopregnene-20-carboxyl-CoA. 3,22-Dioxochol-4-en-24-oyl-CoA + CoA <=> 3-Oxopregnene-20-carboxyl-CoA + Acetyl-CoA (R13471, EC 2.3.1.16). Catalysed by acetyl-CoA acyltransferase: AOC05_05355.
* 3-[(3aS,4S,5R,7aS)-5-Hydroxy-7a-methyl-1-oxooctahydro-1H-inden-4-yl]-3-oxopropanoyl-CoA <=> (3aS,4S,5R,7aS)-5-Hydroxy-7a-methyl-1-oxooctahydro-1H-indene-4-carboxyl-CoA + Acetyl-CoA. 3-[(3aS,4S,5R,7aS)-5-Hydroxy-7a-methyl-1-oxooctahydro-1H-inden-4-yl]-3-oxopropanoyl-CoA + CoA <=> (3aS,4S,5R,7aS)-5-Hydroxy-7a-methyl-1-oxooctahydro-1H-indene-4-carboxyl-CoA + Acetyl-CoA (R13479, EC 2.3.1.16). Catalysed by acetyl-CoA acyltransferase: AOC05_05355.
* 9-Carboxy-6-methyl-3,7-dioxononanoyl-CoA <=> 7-Carboxy-4-methyl-5-oxoheptanoyl-CoA. 9-Carboxy-6-methyl-3,7-dioxononanoyl-CoA + CoA <=> 7-Carboxy-4-methyl-5-oxoheptanoyl-CoA + Acetyl-CoA (R13483, EC 2.3.1.16). Catalysed by acetyl-CoA acyltransferase: AOC05_05355.

## Modules complete in this genome
* Pentose phosphate pathway (Pentose phosphate cycle) (M00004)
* Pentose phosphate pathway, oxidative phase, glucose-6P => ribulose-5P (M00006)
* Pentose phosphate pathway, non-oxidative phase, fructose-6P => ribose-5P (M00007)
* Phosphate acetyltransferase-acetate kinase pathway, acetyl-CoA => acetate (M00579)
* CAM (Crassulacean acid metabolism), dark (M00168)
* Methylcitrate cycle (M00982)
